One subsystem of AGORA2 Bacteroides vulgatus ERR2230079, a genome-scale metabolic model of Bacteroides vulgatus ERR2230079, version 2.01: 5 reactions and 5 genes.

reaction | equation | compartment | EC | gene rule | PMID
Glycolaldehyde dehydrogenase | glycolaldehyde + H2O + NAD+ <=> glycolate + 2 H+ + NADH | cytosol | 1.2.1.21 | ERR2230079.contigs.RAST.CDS.3616 | -
Glycolate dehydrogenase (NAD) | glyoxylate + H+ + NADH => glycolate + NAD+ | cytosol | 1.1.1.26 | (ERR2230079.contigs.RAST.CDS.863 or ERR2230079.contigs.RAST.CDS.151) and (ERR2230079.contigs.RAST.CDS.863 or ERR2230079.contigs.RAST.CDS.151) | -
Glycolate Dehydrogenase (NADP) | glyoxylate + H+ + NADPH => glycolate + NADP+ | cytosol | 1.1.1.79 | (ERR2230079.contigs.RAST.CDS.151 or ERR2230079.contigs.RAST.CDS.863) and (ERR2230079.contigs.RAST.CDS.863 or ERR2230079.contigs.RAST.CDS.151) | -
lacaldehyde reductase (S-propane-1,2-diol forming) | H+ + (S)-lactaldehyde + NADH <=> (S)-propane-1,2-diol + NAD+ | cytosol | 1.1.1.77 | ERR2230079.contigs.RAST.CDS.483 | -
Phosphoglycolate Phosphatase | 2-phosphonatoglycolate(3-) + H2O => glycolate + phosphate | cytosol | 3.1.3.18 | ERR2230079.contigs.RAST.CDS.3840 | -

Genes: ERR2230079.contigs.RAST.CDS.3616, ERR2230079.contigs.RAST.CDS.863, ERR2230079.contigs.RAST.CDS.151, ERR2230079.contigs.RAST.CDS.483, ERR2230079.contigs.RAST.CDS.3840

Subsystem: Glyoxylate and dicarboxylate metabolism